One subsystem of 1950234.0 (lanl/friendlyNets), a genome-scale metabolic model of Caryophanales bacterium UBA1106: 6 reactions and 3 genes.
The model file names no subsystems; reactions are grouped by the subsystem or pathway that their identifiers have in BiGG, VMH, KEGG or MetaCyc, so a group may be only a fragment of its pathway.

1. Carbon-dioxide:ammonia ligase (ADP-forming,carbamate-phosphorylating), EC 6.3.4.16, 6.3.4.16-
   H2O + 2 ATP + CO2 + NH3 => Carbamoylphosphate + 2 ADP + Phosphate + 3 H+  (cytosol)
   Genes: MCI7213736.1

2. L-Aspartate ammonia-lyase, EC 3.5.1.38, 4.3.1.1
   NH3 + Fumarate => L-Aspartate  (cytosol)

3. L-Glutamate:ammonia ligase (ADP-forming), EC 6.3.1.2
   ATP + NH3 + L-Glutamate => ADP + Phosphate + L-Glutamine + H+  (cytosol)
   Genes: MCI7213750.1

4. L-Glutamine amidohydrolase, EC 3.5.1.2, 3.5.1.38, 6.3.5.4
   H2O + L-Glutamine => NH3 + L-Glutamate  (cytosol)
   Genes: MCI7212689.1

5. L-glutamate:NAD+ oxidoreductase (transaminating), EC 1.4.1.14
   NAD + 2 L-Glutamate => 2-Oxoglutarate + NADH + L-Glutamine + H+  (cytosol)

6. L-glutamine:D-fructose-6-phosphate isomerase (deaminating), EC 2.6.1.16
   6-O-phosphonato-beta-D-fructofuranose + L-Glutamine => L-Glutamate + D-Glucosamine phosphate  (cytosol)

Genes: MCI7213750.1, MCI7213736.1, MCI7212689.1

Subsystem: Alanine, aspartate and glutamate metabolism